One subsystem of 1263027.0 (lanl/friendlyNets), a genome-scale metabolic model of Firmicutes bacterium CAG:534: 3 reactions.
The model file names no subsystems; reactions are grouped by the subsystem or pathway that their identifiers have in BiGG, VMH, KEGG or MetaCyc, so a group may be only a fragment of its pathway.

1. RXN-8629, EC 1.8.1.4
   DIHYDROLIPOYL-GCVH + NAD → PROTEIN-LIPOYLLYSINE + NADH + H+  (cytosol)

2. glycine:H-protein-lipoyllysine oxidoreductase (decarboxylating, acceptor-amino-methylating), EC 1.4.4.2
   Glycine + H+ + PROTEIN-LIPOYLLYSINE → CO2 + AMINOMETHYLDIHYDROLIPOYL-GCVH  (cytosol)

3. [protein]-8-S-aminomethyldihydrolipoyllysine:tetrahydrofolate aminomethyltransferase (ammonia-forming), EC 2.1.2.10
   AMINOMETHYLDIHYDROLIPOYL-GCVH + Tetrahydrofolate → NH3 + 5-10-Methylenetetrahydrofolate + DIHYDROLIPOYL-GCVH  (cytosol)

Subsystem: glycine biosynthesis II